Pentose phosphate pathway in Turicibacter sanguinis PC909
Subsystem of AGORA2 Turicibacter sanguinis PC909, a genome-scale metabolic model of Turicibacter sanguinis PC909, version 2.01. It holds 13 reactions and 13 genes.

- ATP + 2-deoxy-D-ribose -> 2-deoxy-D-ribose 5-phosphate(2-) + ADP + proton in the cytosol. Deoxyribokinase (EC 2.7.1.15), encoded by CUW_RS13995 or CUW_RS08335.
- 2-deoxy-D-ribose 5-phosphate(2-) <-> Acetaldehyde + Glyceraldehyde 3-phosphate in the cytosol. 2-Deoxy-D-ribose-5-phosphate acetaldehyde-lyase (EC 4.1.2.4), encoded by CUW_RS06800.
- 2-Dehydro-3-deoxy-D-gluconate 6-phosphate <-> Glyceraldehyde 3-phosphate + Pyruvate in the cytosol. 2-dehydro-3-deoxy-D-gluconate-6-phosphate (EC 4.1.2.14), encoded by CUW_RS07785 and CUW_RS07785.
- alpha-D-Ribose 5-phosphate + D-xylulose 5-phosphate(2-) <-> Glyceraldehyde 3-phosphate + Sedoheptulose 7-phosphate in the cytosol. Transketolase (EC 2.2.1.1), encoded by CUW_RS10890.
- D-Erythrose 4-phosphate + D-xylulose 5-phosphate(2-) <-> D-Fructose 6-phosphate + Glyceraldehyde 3-phosphate in the cytosol. Transketolase (EC 2.2.1.1), encoded by CUW_RS10890.
- ATP + Sedoheptulose 7-phosphate -> ADP + proton + Sedoheptulose 1,7-bisphosphate in the cytosol. ATPSedoheptulose 7-phosphate 1-phosphotransferase (EC 2.7.1.11), encoded by CUW_RS10020.
- Sedoheptulose 1,7-bisphosphate <-> Dihydroxyacetone phosphate + D-Erythrose 4-phosphate in the cytosol. Sedoheptulose 1,7-bisphosphate D-glyceraldehyde-3-phosphate-lyase (EC 4.1.2.13), encoded by CUW_RS08295.
- 2-Deoxy-D-ribose 1-phosphate <-> 2-deoxy-D-ribose 5-phosphate(2-) in the cytosol. 2-Deoxy-D-Ribose 1-Phosphate 1, 5-Phosphomutase Ec:5.4.2.7, encoded by CUW_RS12160.
- alpha-D-Ribose 1-phosphate <-> alpha-D-Ribose 5-phosphate in the cytosol. Phosphopentomutase (EC 5.4.2.-, 5.4.2.2, 5.4.2.7), encoded by CUW_RS12160.
- ATP + alpha-D-Ribose 5-phosphate <-> AMP + proton + 5-Phospho-alpha-D-ribose 1-diphosphate in the cytosol. Phosphoribosylpyrophosphate Synthetase (EC 2.7.6.1), encoded by CUW_RS08975.
- alpha-D-Ribose 5-phosphate <-> D-ribulose 5-phosphate(2-) in the cytosol. Ribose-5-Phosphate Isomerase (EC 5.3.1.6), encoded by CUW_RS03900 or (CUW_RS07225 or CUW_RS02290).
- D-ribulose 5-phosphate(2-) <-> D-xylulose 5-phosphate(2-) in the cytosol. Ribulose 5-Phosphate 3-Epimerase (EC 5.1.3.1), encoded by CUW_RS04510.
- ATP + D-ribose -> ADP + proton + alpha-D-Ribose 5-phosphate in the cytosol. Ribokinase (EC 2.7.1.15), encoded by CUW_RS13995 or CUW_RS08335.